filtered-Reactions.tbl (DriesClose/Validation-PaRMMoSaHN): THIAZOLE-SYN-GS1
Organism: an organism or community that the file does not name
5 reactions and 7 genes.

- H+ + Pyruvate + Glyceraldehyde3-phosphate -> CO2 + 1-deoxy-D-xylulose5-phosphate in the cytosol. 1-Deoxy-D-xylulose-5-phosphate pyruvate-lyase (carboxylating) (EC 2.2.1.7, 4.1.3.37), encoded by BCPNCO_10670 or BCPNCO_19650.
- 1-deoxy-D-xylulose5-phosphate + C-terminal Gly-NH-CH(2)-C(O)SH residue + Iminoglycine -> 2 H2O + (2R,5Z)-4-methyl-5-[2-(phosphonatooxy)ethylidene]-2,5-dihydro-1,3-thiazole-2-carboxylate + C-terminal Gly-Gly residue in the cytosol. thiazole synthase (EC 2.8.1.10), encoded by BCPNCO_14940.
- NADPH + S-Adenosyl-L-methionine + L-Tyrosine -> H+ + NADP + L-Methionine + 5'-Deoxyadenosine + Iminoglycine + p-Cresol in the cytosol. 2-iminoacetate synthase (EC 4.1.99.19), encoded by BCPNCO_14935.
- L-Cysteine + a [ThiI sulfur-carrier protein]-L-cysteine -> L-Alanine + a ThiI persulfide in the cytosol. RXN-9787 (EC 2.8.1.7), encoded by BCPNCO_11450 or BCPNCO_15190 or BCPNCO_16820.
- 2 Reducedferredoxin + a ThiI persulfide + Adenylated-ThiS-Proteins -> AMP + 2 Oxidizedferredoxin + a [ThiI sulfur-carrier protein]-L-cysteine + C-terminal Gly-NH-CH(2)-C(O)SH residue in the cytosol. RXN-9788 (EC 2.8.1.7), encoded by BCPNCO_11450 or BCPNCO_15190 or BCPNCO_16820.